AGORA2 Escherichia coli 2865200, a genome-scale metabolic model of Escherichia coli 2865200: subsystems with one or two reactions

1. 2-Isopentenyl-diphosphate:ATP delta2-isopentenyltransferase
   ATP + Dimethylallyl diphosphate + H+ ⇌ Isopentenyladenosine-5-triphosphate + Diphosphate  (cytosol)
   Genes: WP_001430968.1 or EC2865200_RS08435
2. 2-Isopentenyl-diphosphate:ADP delta2-isopentenyltransferase
   ADP + Dimethylallyl diphosphate + H+ ⇌ Isopnetenyladenosine-5-diphosphate + Diphosphate  (cytosol)
   Genes: EC2865200_RS08435 or WP_001430968.1
Subsystem: Zeatin biosynthesis

1. (3S)-3-Hydroxyacyl-CoA:NAD+ oxidoreductase
   (Hydroxymethylphenyl)succinyl-CoA + NAD+ ⇌ Benzoylsuccinyl-CoA + H+ + NADH  (cytosol)
   Genes: EC2865200_RS05210 or EC2865200_RS12655
2. 4-Carboxymethyl-4-methylbut-2-en-1,4-olide methylmutase
   4-Methylmuconolactone ⇌ 3-Methylmuconolactone  (cytosol)
   Genes: WP_001295318.1
Subsystem: Toluene degradation

1. 3-Hydroxypropionyl-CoA hydro-lyase
   3-hydroxypropanoyl-CoA(4-) ⇌ H2O + acryloyl-CoA(4-)  (cytosol)
   Genes: (EC2865200_RS12655 or EC2865200_RS05210) or (EC2865200_RS15050 or WP_001710381.1)
Subsystem: Carbon fixation pathways in prokaryotes

1. 2-Aminobut-2-enoate aminohydrolase (spontaneous)
   2-Aminobut-2-enoate + H2O ⇌ 2-Oxobutanoate + Ammonium  (cytosol)
   Genes: EC2865200_RS14705
Subsystem: Glycine, serine and threonine metabolism

1. Acyl-CoA:1-O-alk-1-enyl-glycero-3-phosphocholine 2-O-acyltransferase
   Acyl coenzyme A + 1-Alkenylglycerophosphocholine ⇌ Choline plasmalogen + CoA + H+  (cytosol)
   Genes: WP_001710907.1
Subsystem: Ether lipid metabolism

1. biuret amidohydrolase
   Biuret + H2O ⇌ Allophanate + Ammonium  (cytosol)
   Genes: EC2865200_RS01500 or EC2865200_RS07965 or EC2865200_RS09735 or WP_000114998.1 or WP_000114984.1
2. Biuret amidohydrolase
   Biuret + H2O + H+ ⇌ CO2 + Ammonium + Urea  (cytosol)
   Genes: WP_000114998.1 or WP_000114984.1 or EC2865200_RS09735 or EC2865200_RS01500 or EC2865200_RS07965
Subsystem: Atrazine degradation

1. Benzamide diffusion extracellular to periplasm
   Benzamide [extracellular space] ⇌ Benzamide [periplasm]
Subsystem: Transport, extracellular

1. (3S)-citryl-CoA oxaloacetate-lyase (acetyl-CoA-forming)
   (3S)-Citryl-CoA ⇌ Acetyl-CoA + H+ + Oxaloacetate  (cytosol)
   Genes: WP_000478706.1 or EC2865200_RS18545
Subsystem: C5-branched dibasic acid metabolism

1. Cytochrome c peroxidase, EC 1.11.1.5
   2 Ferrocytochrome C + Hydrogen peroxide + 2 H+ → 2 Ferricytochrome c + 2 H2O  (cytosol)
   Genes: WP_000784806.1
2. Inorganic Diphosphatase, EC 3.6.1.1
   H2O + Diphosphate → H+ + 2 phosphate  (cytosol)
   Genes: (WP_000055072.1 or EC2865200_RS03340) or WP_001426190.1
Subsystem: Oxidative phosphorylation

1. 3alpha,7alpha,24-trihydroxy-5beta-cholestanoyl-CoA oxidoreductase (NAD)
   25(S)-trihydroxycoprostanoyl-CoA + NAD+ ⇌ 3a,7a-Dihydroxy-5b-24-oxocholestanoyl-CoA + H+ + NADH  (cytosol)
   Genes: EC2865200_RS12655 or EC2865200_RS05210
2. 11-Deoxycorticosterone ketol-isomerase
   11-deoxycorticosterone ⇌ 20-Hydroxy-3-oxopregn-4-en-21-al  (cytosol)
   Genes: EC2865200_RS10495 or WP_000724173.1
Subsystem: Steroid metabolism

1. isochorismatase, EC 3.3.2.1
   H2O + Isochorismate → 2,3-Dihydro-2,3-dihydroxybenzoate + Pyruvate  (cytosol)
   Genes: EC2865200_RS21535 or WP_001710012.1
2. 2,3-dihydro-2,3-dihydroxybenzoate dehydrogenase, EC 1.3.1.28
   2,3-Dihydro-2,3-dihydroxybenzoate + NAD+ ⇌ 2,3-Dihydroxybenzoate + H+ + NADH  (cytosol)
   Genes: EC2865200_RS21530
Subsystem: Biosynthesis of siderophore group nonribosomal peptides

1. 2,3-Dimethylmalate pyruvate-lyase
   2,3-Dimethylmalate ⇌ Propionate + Pyruvate  (cytosol)
   Genes: WP_000639996.1
Subsystem: Nicotine degradation

1. NADH:trimethylamine-N-oxide oxidoreductase, irreversible
   FAD + H2O + trimethylamine → FADH2 + H+ + Trimethylamine N-oxide  (cytosol)
   Genes: EC2865200_RS18980 or EC2865200_RS14935
2. NADH:trimethylamine-N-oxide oxidorductase, irreversible
   2 H+ + NADH + Trimethylamine N-oxide → H2O + NAD+ + trimethylamine  (cytosol)
   Genes: EC2865200_RS14935 or EC2865200_RS18980
Subsystem: Primary amine metabolism

1. (Gibberellin-9),2-oxoglutarate:oxygen oxidoreductase (3beta-hydroxylating)
   2-Oxoglutarate + Gibberellin A9 + O2 ⇌ CO2 + Gibberellin A4 + Succinate  (cytosol)
   Genes: WP_001709941.1
2. (Gibberellin-20),2-oxoglutarate:oxygen oxidoreductase (3beta-hydroxylating)
   2-Oxoglutarate + Gibberellin 20 + O2 → CO2 + Gibberellin 1 + Succinate  (cytosol)
   Genes: WP_001709941.1
Subsystem: Diterpenoid biosynthesis

1. B-galactosidase (Lactulose)
   H2O + Lactulose → D-Fructose + D-Galactose  (cytosol)
   Genes: 1116026.3.423_12.peg
Subsystem: Heparan sulfate degradation

1. glutamyl-tRNA reductase, EC 1.2.1.70
   L-Glutamyl-tRNA(Glu) + H+ + NADPH → L-Glutamate 1-semialdehyde + NADP+ + tRNA (Glu)  (cytosol)
   Genes: EC2865200_RS18090 or WP_001390143.1
2. Glutamyl-tRNA synthetase, EC 6.1.1.17
   ATP + L-glutamate + tRNA (Glu) → AMP + L-Glutamyl-tRNA(Glu) + Diphosphate  (cytosol)
   Genes: EC2865200_RS12265
Subsystem: tRNA Charging

1. Beta-Galactosidase, EC 3.2.1.23
   gibberellin A1(1-) + H2O → GA2 + D-Galactose  (cytosol)
   Genes: WP_001709938.1 or EC2865200_RS22620
Subsystem: Glycosphingolipid metabolism

1. Glutathione Peroxidase, EC 1.11.1.9
   5(S)-HPETE(1-) + 2 Reduced glutathione → 5(S)-HETE + Oxidized glutathione + H2O  (cytosol)
   Genes: WP_001154187.1 or EC2865200_RS15715
Subsystem: Arachidonic acid metabolism

1. Propanoyl Coenzyme A C-Acyltransferase cytosolic
   3a,7a-Dihydroxy-5b-24-oxocholestanoyl-CoA + CoA → chenodeoxycholoyl coenzyme a + Propanoyl-CoA  (cytosol)
   Genes: WP_001315293.1 or EC2865200_RS22630
2. Alcohol Dehydrogenase Bile Acid Biosynthesis
   NAD+ + 5beta-cholestane-3alpha,7alpha,26-triol ⇌ H+ + NADH + 3alpha,7alpha-dihydroxy-5beta-cholestan-26-al  (cytosol)
   Genes: EC2865200_RS16770 or WP_000855625.1 or WP_001406584.1 or EC2865200_RS06540 or EC2865200_RS22705 or EC2865200_RS17945 or EC2865200_RS03155
Subsystem: Bile acid synthesis

1. 3-Sulfoalanine Carboxy-Lyase, EC 4.1.1.15, 4.1.1.29
   L-cysteate(1-) + H+ → CO2 + Taurine  (cytosol)
   Genes: EC2865200_RS02780 or WP_001295380.1 or WP_001584215.1
2. L-arginine:taurine amidinotransferase
   L-arginine + Taurine ⇌ Ornithine + Taurocyamine  (cytosol)
   Genes: EC2865200_RS04685 or WP_000130182.1 or EC2865200_RS11995 or EC2865200_RS24525 or EC2865200_RS20110
Subsystem: Taurine and hypotaurine metabolism

1. [Protein]-L-serine epimerase
   Protein serine ⇌ [Protein]-D-serine  (cytosol)
   Genes: EC2865200_RS04575 or WP_000201827.1
2. ATP:protein-L-histidine N(pi)-phosphotransferase
   ATP + Protein histidine → ADP + H+ + Protein N-pros-phosphohistidine  (cytosol)
   Genes: EC2865200_RS12870 or EC2865200_RS08735 or WP_000095707.1
Subsystem: Histone phosphorylation

1. cis-2-Methyl-5-isopropylhexa-2,5-dienal dehydrogenase
   cis-2-Methyl-5-isopropylhexa-2,5-dienal + H2O + NAD+ ⇌ cis-2-Methyl-5-isopropylhexa-2,5-dienoic acid + 2 H+ + NADH  (cytosol)
   Genes: EC2865200_RS07470 or WP_001289165.1 or WP_000799956.1
2. trans-2-Methyl-5-isopropylhexa-2,5-dienal dehydrogenase
   H2O + NAD+ + trans-2-Methyl-5-isopropylhexa-2,5-dienal ⇌ 2 H+ + NADH + trans-2-Methyl-5-isopropylhexa-2,5-dienoic acid  (cytosol)
   Genes: WP_001289165.1 or EC2865200_RS07470 or WP_000799956.1
Subsystem: Limonene and pinene degradation

1. Spore photoproduct lyase (EC 4.1.99.-)
   2-Methylnaphthalene + Fumarate → Naphthyl-2-methyl-succinic acid  (cytosol)
   Genes: WP_001076997.1
2. Acetyl-CoA:acetoacetyl-CoA transferase, alpha subunit (EC 2.8.3.8), EC 2.8.3.-
   Naphthyl-2-methyl-succinic acid + Succinyl-CoA ⇌ Naphthyl-2-methyl-succinyl-CoA + Succinate  (cytosol)
   Genes: EC2865200_RS15805 and EC2865200_RS15805
Subsystem: Naphthalene degradation

1. Ornithine racemase
   Ornithine ⇌ D-ornithinium(1+)  (cytosol)
   Genes: EC2865200_RS12655 or EC2865200_RS05210
Subsystem: D-Arginine and D-ornithine metabolism

1. (Z)-phenylacetaldehyde-oxime hydro-lyase
   (Z)-Phenylacetaldehyde oxime ⇌ Benzyl cyanide + H2O  (cytosol)
   Genes: WP_000197840.1 or EC2865200_RS18195 or WP_001481973.1 or EC2865200_RS04210
Subsystem: Cyanoamino acid metabolism

1. (R)-Pantetheine Amidohydrolase, EC 3.5.1.92
   H2O + pantetheine → cysteaminium + (R)-Pantothenate  (cytosol)
   Genes: WP_000368492.1 or EC2865200_RS15555
2. ATP:Pantothenate 4-Phosphotransferase, EC 2.7.1.33
   N-[(R)-pantothenoyl]-L-cysteinate + ATP ⇌ N-((R)-4-Phosphopantothenoyl)-L-cysteine + ADP + H+  (cytosol)
   Genes: EC2865200_RS00995
Subsystem: CoA catabolism

1. RE1944, EC 2.3.1.65
   ATP + Lipoate ⇌ lipoyl-AMP(1-) + Diphosphate  (cytosol)
   Genes: EC2865200_RS02125 or EC2865200_RS02130
Subsystem: Lipoate metabolism

1. Sedoheptulose 1,7-bisphosphate 1-phosphohydrolase
   H2O + Sedoheptulose 1,7-bisphosphate → phosphate + Sedoheptulose 7-phosphate  (cytosol)
   Genes: EC2865200_RS14255
Subsystem: Carbon fixation in photosynthetic organisms

1. S-Adenosyl-L-methionine:unsaturated-phospholipid methyltransferase
   S-Adenosyl-L-methionine + Phospholipid olefinic fatty acid ⇌ S-Adenosyl-L-homocysteine + H+ + Phospholipid methylene fatty acid  (cytosol)
   Genes: EC2865200_RS05265
Subsystem: Isoquinoline alkaloid biosynthesis

1. Se-Adenosylselenohomocysteine Hydrolase, EC 3.3.1.1
   H2O + Se-Adenosylselenohomocysteine → Adenosine + Selenohomocysteine  (cytosol)
   Genes: WP_001710012.1
2. Selenophosphate Synthase, EC 2.7.9.3
   ATP + H2O + Selenide → AMP + phosphate + Selenophosphate  (cytosol)
   Genes: EC2865200_RS15460 or WP_000371928.1
Subsystem: Selenoamino acid metabolism